2702.528 (emmamglass/bacterialvaginosis_interactions): Glycine, serine and threonine metabolism
Organism: Gardnerella vaginalis
12 reactions and 14 genes.
The model file names no subsystems; reactions are grouped by the subsystem or pathway that their identifiers have in BiGG, VMH, KEGG or MetaCyc, so a group may be only a fragment of its pathway.
The model names genes by KEGG entries, such as lru:HMPREF0538_21284. These are probably homologs, not this organism's own genes.

reaction | equation | compartment | EC | gene rule | PMID
Homoserine Dehydrogenase | NAD + L-Homoserine ⇌ L-Aspartate4-semialdehyde + NADH + H+ | cytosol | 1.1.1.3 | lru:HMPREF0538_21284 or pdm:ADU72_1574 | -
Homoserine Dehydrogenase | NADP + L-Homoserine ⇌ NADPH + H+ + L-Aspartate4-semialdehyde | cytosol | 1.1.1.3 | lru:HMPREF0538_21284 or pdm:ADU72_1574 | -
Aspartate-Semialdehyde Dehydrogenase | NADPH + H+ + 4-Phospho-L-aspartate ⇌ NADP + Phosphate + L-Aspartate4-semialdehyde | cytosol | 1.2.1.11 | lor:AYI71_15390 or kci:CKCE_0405 | -
5,10-Methylenetetrahydrofolate:glycine hydroxymethyltransferase | L-Serine + Tetrahydrofolate ⇌ H2O + Glycine + 5-10-Methylenetetrahydrofolate | cytosol | 2.1.2.1 | lae:LBAT_0323 or fnc:HMPREF0946_01282 | -
dihydrolipoylprotein:NAD+ oxidoreductase | Dihydrolipolprotein + NAD ⇌ Lipoylprotein + NADH + H+ | cytosol | 1.8.1.4 | lre:Lreu_0634 | -
Aspartate Kinase | ATP + L-Aspartate ⇌ 4-Phospho-L-aspartate + ADP | cytosol | 2.7.2.4 | lru:HMPREF0538_21854 | -
D-Glycerate Dehydrogenase | Glycerate + NAD ⇌ Hydroxypyruvate + NADH + H+ | cytosol | 1.1.1.26, 1.1.1.29, 1.1.1.81 | mhw:ACT01_07105 or lff:LBFF_0171 | -
Creatine amidinohydrolase | Creatine + H2O → Urea + Sarcosine | cytosol | 3.5.3.3 | mamo:A6B35_32655 | -
ATP:L-homoserine O-phosphotransferase | ATP + L-Homoserine → O-Phospho-L-homoserine + ADP + H+ | cytosol | 2.7.1.39 | lru:HMPREF0538_21285 | -
O-Phospho-L-homoserine phospho-lyase (adding water) | H2O + O-Phospho-L-homoserine → L-Threonine + Phosphate | cytosol | 4.2.3.1, 4.2.99.2 | lcr:LCRIS_01233 | -
Phosphoglycerate Dehydrogenase | NAD + 3-Phosphoglycerate ⇌ 3-Phosphonooxypyruvate + NADH + H+ | cytosol | 1.1.1.95 | lali:LA20249_09305 | -
L-Serine Hydro-Lyase [Adding 1-C-(Indol-3-Yl)Glycerol 3-Phosphate; L-Tryptophan And Glyceraldehyde-3-Phosphate-Forming] | Indoleglycerol phosphate + L-Serine ⇌ L-Tryptophan + H2O + Glyceraldehyde3-phosphate | cytosol | 4.2.1.20 | - | -

Genes: lru:HMPREF0538_21284, pdm:ADU72_1574, lae:LBAT_0323, fnc:HMPREF0946_01282, lre:Lreu_0634, lru:HMPREF0538_21854, mhw:ACT01_07105, lff:LBFF_0171, lor:AYI71_15390, kci:CKCE_0405, mamo:A6B35_32655, lru:HMPREF0538_21285, lcr:LCRIS_01233, lali:LA20249_09305